# Phosphatidylethanolamine Biosynthesis PE(22:2(13Z,16Z)/20:5(5Z,8Z,11Z,14Z,17Z)) (SMP0015712, PW016584)

Organism: Homo sapiens
Category: Metabolite Pathway / Metabolic

## Steps
1. Ethanolamine + Adenosine triphosphate => Adenosine diphosphate + Hydrogen Ion + O-Phosphoethanolamine; catalysed by Choline kinase alpha (CHKA); EC 2.7.1.82
2. Cytidine triphosphate + O-Phosphoethanolamine => CDP-Ethanolamine + Pyrophosphate; catalysed by Ethanolamine-phosphate cytidylyltransferase (PCYT2); EC 2.7.7.14
3. CDP-Ethanolamine + DG(22:2(13Z,16Z)/20:5(5Z,8Z,11Z,14Z,17Z)/0:0) => Cytidine monophosphate + PE(22:2(13Z,16Z)/20:5(5Z,8Z,11Z,14Z,17Z)); catalysed by Choline/ethanolaminephosphotransferase 1 (CEPT1)
4. L-Serine + PC(22:2(13Z,16Z)/20:5(5Z,8Z,11Z,14Z,17Z)) => Choline + PS(22:2(13Z,16Z)/20:5(5Z,8Z,11Z,14Z,17Z)); catalysed by Phosphatidylserine synthase 1 (PTDSS1); EC 2.7.8.-
5. PS(22:2(13Z,16Z)/20:5(5Z,8Z,11Z,14Z,17Z)) => Carbon dioxide + PE(22:2(13Z,16Z)/20:5(5Z,8Z,11Z,14Z,17Z)); catalysed by Phosphatidylserine decarboxylase proenzyme (PISD)

## Linked pathways
Phosphatidylcholine Biosynthesis via PC(22:2(13Z,16Z)/20:5(5Z,8Z,11Z,14Z,17Z))

## Proteins
Phosphatidylserine synthase 1 (PTDSS1, P48651); Phosphatidylserine decarboxylase proenzyme (PISD, Q9UG56); Ethanolamine-phosphate cytidylyltransferase (PCYT2, Q99447); Choline/ethanolaminephosphotransferase 1 (CEPT1, Q9Y6K0); Choline kinase alpha (CHKA, P35790)

## Metabolites
Adenosine diphosphate; Adenosine triphosphate; CDP-Ethanolamine; Carbon dioxide; Choline; Cytidine monophosphate; Cytidine triphosphate; DG(22:2(13Z,16Z)/20:5(5Z,8Z,11Z,14Z,17Z)/0:0); Ethanolamine; Hydrogen Ion; L-Serine; O-Phosphoethanolamine; PC(22:2(13Z,16Z)/20:5(5Z,8Z,11Z,14Z,17Z)); PE(22:2(13Z,16Z)/20:5(5Z,8Z,11Z,14Z,17Z)); PS(22:2(13Z,16Z)/20:5(5Z,8Z,11Z,14Z,17Z)); Pyrophosphate

## Description
Phosphatidylethanolamines (PE) are a class of phospholipids that incorporate a phosphoric acid headgroup into a diacylglycerol backbone. They are the second most abundant phospholipid in eukaryotic cell membranes, and contrary to phosphatidylcholine, it is concentrated with phosphatidylserine in the cell membrane's inner leaflet. In Homo sapiens, there exist two phosphatidylethanolamine biosynthesis pathways. In the visualization, all enzymes that are dark green in colour are membrane-localized. The first pathway synthesizes phosphatidylethanolamine from ethanolamine via the Kennedy pathway. First, the cytosol-localized enzyme choline/ethanolamine kinase catalyzes the conversion of choline into phosphocholine. Second, choline-phosphate cytidylyltransferase, localized to the endoplasmic reticulum membrane, catalyzes the conversion of phosphocholine to CDP-choline. Last, choline/ethanolaminephosphotransferase catalyzes phosphatidylcholine biosynthesis from CDP-choline. It requires either magnesium or manganese ions as cofactors. Phosphatidylethanolamine is also synthesized from phosphatidylserine at the mitochondrial inner membrane by phosphatidylserine decarboxylase. Phosphatidylserine, itself, is synthesized using a base-exchange reaction with phosphatidylcholine. This reaction is catalyzed by phosphatidylserine synthase which is located in the endoplasmic reticulum membrane.

## References
PMID 22791820, PMID 10893425, PMID 19915674, PMID 1618328, PMID 16554811, PMID 15489334, PMID 9083101, PMID 14702039